Terpenoid backbone biosynthesis in Lachnoanaerobaculum orale
Subsystem of 979627.3 (emmamglass/ProbioticsAndWomensHealth), a genome-scale metabolic model of Lachnoanaerobaculum orale. It holds 14 reactions and 14 genes.
The model file names no subsystems; reactions are grouped by the subsystem or pathway that their identifiers have in BiGG, VMH, KEGG or MetaCyc, so a group may be only a fragment of its pathway.
The model names genes by KEGG entries, such as lua:D4A81_12330. These are probably homologs, not this organism's own genes.

- 4--cytidine5-diphospho-2-C-methyl-D-erythritol + ATP <=> 2-phospho-4--cytidine5-diphospho-2-C-methyl-D-erythritol + ADP + H+ in the cytosol. Cdp-Me Kinase (EC 2.7.1.148), encoded by lua:D4A81_12330.
- 2-C-methyl-D-erythritol4-phosphate + NADP <=> 1-deoxy-D-xylulose5-phosphate + NADPH + H+ in the cytosol. 1-Deoxy-D-xylulose-5-phosphate isomeroreductase (EC 1.1.1.267), encoded by lua:D4A81_06025.
- Mevalonic acid + 2 NAD + CoA <=> HMG-CoA + 2 NADH + 2 H+ in the cytosol. Hydroxymethylglutaryl-Coa Reductase (EC 1.1.1.88), encoded by lgo:JCM16774_1627.
- 2-C-methyl-D-erythritol2-4-cyclodiphosphate + CMP => 2-phospho-4--cytidine5-diphospho-2-C-methyl-D-erythritol in the cytosol. 2-C-methyl-D-erythritol 2,4-cyclodiphosphate synthase (EC 4.6.1.12), encoded by lua:D4A81_03300.
- 2 H+ + 2-C-methyl-D-erythritol2-4-cyclodiphosphate + 2 Reducedferredoxin <=> H2O + 1-Hydroxy-2-methyl-2-butenyl 4-diphosphate + 2 Oxidizedferredoxin in the cytosol. (E)-4-hydroxy-3-methylbut-2-en-1-yl-diphosphate:oxidized ferredoxin (EC 1.17.7.1), encoded by lua:D4A81_06035.
- 1-Hydroxy-2-methyl-2-butenyl 4-diphosphate + NADH + H+ => DMAPP + H2O + NAD in the cytosol. (E)-4-hydroxy-3-methylbut-2-en-1-yl diphosphate reductase (EC 1.17.1.2), encoded by piv:NCTC13079_00754 or sth:STH1670 or lua:D4A81_08120 or mtho:MOTHE_c13140.
- Isopentenyldiphosphate <=> DMAPP in the cytosol. Isopentenylpyrophosphate Isomerase (EC 5.3.3.2), encoded by lge:C269_01430.
- Isopentenyldiphosphate + DMAPP => PPi + H+ + Geranyldiphosphate in the cytosol. (2E,6E)-farnesyl diphosphate synthetase (EC 2.5.1.1), encoded by lua:D4A81_08210.
- Geranyldiphosphate + Isopentenyldiphosphate => PPi + H+ + Farnesyldiphosphate in the cytosol. (2E,6E)-farnesyl diphosphate synthase (EC 2.5.1.10), encoded by lua:D4A81_08210.
- Farnesyldiphosphate + 4 Isopentenyldiphosphate => all-trans-Heptaprenyl diphosphate + 4 PPi + 4 H+ in the cytosol. Heppp Synthase (EC 2.5.1.30), encoded by lua:D4A81_06805 or lpil:LIP_3428.
- Isopentenyldiphosphate + Farnesyldiphosphate => Geranylgeranyl diphosphate + PPi + H+ in the cytosol. Trans,Trans-Farnesyl-Diphosphate:Isopentenyl-Diphosphate Farnesyltranstransferase (EC 2.5.1.29), encoded by lua:D4A81_08210.
- NADPH + H+ + 1-Hydroxy-2-methyl-2-butenyl 4-diphosphate => Isopentenyldiphosphate + H2O + NADP in the cytosol. (E)-4-hydroxy-3-methylbut-2-en-1-yl diphosphate reductase (EC 1.17.1.2), encoded by piv:NCTC13079_00754 or sth:STH1670 or lua:D4A81_08120 or mtho:MOTHE_c13140.
- trans,trans,cis-Geranylgeranyl diphosphate + 7 Isopentenyldiphosphate => Bactoprenyl diphosphate + 7 PPi + 7 H+ in the cytosol. Di-Trans,Poly-Cis-Decaprenyl-Diphosphate:Isopentenyl-Diphosphate (EC 2.5.1.31), encoded by lua:D4A81_06015.
- ATP + H+ + Isopentenyl phosphate <=> ADP + Isopentenyldiphosphate in the cytosol. Isopentenyl Phosphate Kinase (EC 2.7.4.-, 2.7.4.26), no gene assigned.

Genes: lua:D4A81_12330, piv:NCTC13079_00754, sth:STH1670, lua:D4A81_08120, mtho:MOTHE_c13140, lge:C269_01430, lua:D4A81_06025, lua:D4A81_06805, lpil:LIP_3428, lua:D4A81_06015, lgo:JCM16774_1627, lua:D4A81_03300, lua:D4A81_08210, lua:D4A81_06035